One subsystem of SRR9275304.asm1 (Gibbons-Lab/2021_microbiome_course_data), a genome-scale metabolic model of an organism or community that the file does not name: 6 reactions and 3 genes.
The model file names no subsystems; reactions are grouped by the subsystem or pathway that their identifiers have in BiGG, VMH, KEGG or MetaCyc, so a group may be only a fragment of its pathway.

1. Alpha-N-arabinofuranosidase
   Alpha-L-Arabinan (3 subunits) + 2 H2O -> 3 L-Arabinose  (extracellular space)
   Genes: k141_56_44

2. D-arabinitol transport in via proton symporter
   D-Arabitol [extracellular space] + H+ [extracellular space] -> D-Arabitol [cytosol] + H+ [cytosol]
   Genes: k141_53_54

3. D-arabitol dehydrogenase, EC 1.1.1.11
   D-Arabitol + NAD+ <-> H+ + NADH + D-Xylulose  (cytosol)

4. Arabinose reductase, EC 1.1.1.2, 1.1.1.21
   L-Arabinose + H+ + NADPH -> L Arabinitol + NADP+  (cytosol)
   Genes: k141_17_45

5. Ribitol transport in via proton symporter
   H+ [extracellular space] + Ribitol [extracellular space] -> H+ [cytosol] + Ribitol [cytosol]
   Genes: k141_53_54

6. Ribitol dehydrogenase, EC 1.1.1.56
   NAD+ + Ribitol <-> H+ + NADH + D-Ribulose  (cytosol)

Genes: k141_56_44, k141_53_54, k141_17_45

Subsystem: Pentose and glucuronate interconversions